Gut microbiome atlas model msp_0390, a genome-scale metabolic model of Bacteroides sp. CAG:1076 (metagenomic species pangenome msp_0390): subsystems with one or two reactions
The model file names no subsystems; reactions are grouped by the subsystem or pathway that their identifiers have in BiGG, VMH, KEGG or MetaCyc, so a group may be only a fragment of its pathway.

(aminomethyl)phosphonate degradation
- H2O + PPi -> 2 Phosphate + 2 H+ in the cytosol. Pyrophosphate phosphohydrolase (EC 3.6.1.1), no gene assigned.

Tropane, piperidine and pyridine alkaloid biosynthesis
- 2 Putrescine <-> NH3 + Homospermidine in the cytosol. Putrescine:putrescine 4-aminobutyltransferase (ammonia-forming) (EC 2.5.1.44), no gene assigned.

pyruvate fermentation to acetate and lactate I
- NAD + CoA + Pyruvate -> NADH + CO2 + Acetyl-CoA in the cytosol. pyruvate:NAD+ 2-oxidoreductase (CoA-acetylating) (EC 1.2.4.1, 1.8.1.4, 2.3.1.12, 1.2.1.51), no gene assigned.

Taurine and hypotaurine metabolism
- Phosphate + Acetyl-CoA + H+ <-> CoA + Acetylphosphate in the cytosol. Acetyl-CoA:orthophosphate acetyltransferase (EC 2.3.1.8), no gene assigned.
- ADP + Acetylphosphate -> ATP + Acetate + H+ in the cytosol. ATP:acetate phosphotransferase (EC 2.7.2.1, 2.7.2.15), no gene assigned.

superoxide radicals degradation
- 2 O2- -> O2 + H2O2 in the cytosol. Superoxide:superoxide oxidoreductase (EC 1.15.1.1), no gene assigned.

glucose and glucose-1-phosphate degradation
- H2O + Glucose-1-phosphate -> Phosphate + D-Glucose + H+ in the cytosol. D-Glucose-1-phosphate phosphohydrolase (EC 3.1.3.10), no gene assigned.

superpathway of chorismate metabolism
- H2O + GTP -> Formate + H+ + 7,8-Dihydroneopterin 3'-triphosphate in the cytosol. GTP 7,8-8,9-dihydrolase (EC 3.5.4.16), no gene assigned.

S-methyl-5-thio-alpha-D-ribose 1-phosphate degradation II
- MTTL + O-Acetyl-L-homoserine -> Acetate + L-Methionine + H+ in the cytosol. O-Acetyl-L-homoserine acetate-lyase (adding methanethiol) (EC 2.5.1.49, 4.2.99.10), no gene assigned.

Phosphonate and phosphinate metabolism
- H2O + Phosphonoacetaldehyde -> Phosphate + Acetaldehyde in the cytosol. 2-Phosphonoacetaldehyde phosphonohydrolase (EC 3.11.1.1), no gene assigned.
- Acetyl-CoA + Demethylphosphinothricin <-> CoA + N-Adpt in the cytosol. acetyl-CoA:demethylphosphinothricin N-acetyltransferase (EC 2.3.1.-, 2.3.1.183), no gene assigned.

beta-alanine biosynthesis II
- ATP + CoA + H+ + Propionate -> PPi + AMP + Propionyl-CoA in the cytosol. Propanoate:CoA ligase (AMP-forming) (EC 6.2.1.17, 6.2.1.1), no gene assigned.

choline-O-sulfate degradation
- H2O + Choline sulfate -> Sulfate + H+ + Choline in the cytosol. Choline sulfate sulfohydrolase (EC 3.1.6.6), no gene assigned.

Carbon fixation in photosynthetic organisms
- D-fructose-6-phosphate + Glyceraldehyde3-phosphate <-> D-Xylulose5-phosphate + D-Erythrose4-phosphate in the cytosol. D-Fructose 6-phosphate:D-glyceraldehyde-3-phosphate glycolaldehyde (EC 2.2.1.1), no gene assigned.
- Sedoheptulose 1,7-bisphosphate <-> Glycerone-phosphate + D-Erythrose4-phosphate in the cytosol. Sedoheptulose 1,7-bisphosphate D-glyceraldehyde-3-phosphate-lyase (EC 4.1.2.13), no gene assigned.

Fatty acid elongation
- CoA + 3-Oxohexanoyl-CoA -> Acetyl-CoA + Butyryl-CoA in the cytosol. Acetyl-CoA:acetyl-CoA C-acetyltransferase (EC 2.3.1.9, 2.3.1.16), no gene assigned.

Synthesis and degradation of ketone bodies
- HMG-CoA <-> Acetyl-CoA + Acetoacetate in the cytosol. (S)-3-Hydroxy-3-methylglutaryl-CoA acetoacetate-lyase (EC 4.1.3.4), no gene assigned.

superpathway of (Kdo)2-lipid A biosynthesis
- D-Arabinose5-phosphate <-> D-Ribulose5-phosphate in the cytosol. D-Arabinose-5-phosphate ketol-isomerase (EC 5.3.1.13), no gene assigned.

4-hydroxyphenylacetate degradation
- 4-Hydroxy-2-ketopimelate <-> Pyruvate + 4-Oxobutanoate in the cytosol. 4-hydroxy-2-oxo-heptandioate succinate semialdehyde-lyase (EC 4.1.2.-), no gene assigned.

L-idonate degradation
- NADH + H+ + 5-Dehydrogluconate -> NAD + GLCN in the cytosol. D-Gluconate:NAD+ 5-oxidoreductase (EC 1.1.1.69), no gene assigned.
- NADPH + H+ + 5-Dehydrogluconate -> NADP + GLCN in the cytosol. D-Gluconate:NADP+ 5-oxidoreductase (EC 1.1.1.69), no gene assigned.

sedoheptulose bisphosphate bypass
- ATP + Sedoheptulose7-phosphate -> ADP + Sedoheptulose 1,7-bisphosphate in the cytosol. ATP:Sedoheptulose 7-phosphate 1-phosphotransferase (EC 2.7.1.11), no gene assigned.

homospermidine biosynthesis
- Putrescine + Spermidine <-> 1,3-Propanediamine + Homospermidine in the cytosol. Spermidine:putrescine 4-aminobutyltransferase (EC 2.5.1.45, 2.5.1.44), no gene assigned.

L-lysine biosynthesis I
- Pyruvate + L-Aspartate4-semialdehyde -> 2 H2O + H+ + Dihydrodipicolinate in the cytosol. L-Aspartate-4-semialdehyde hydro-lyase (adding pyruvate and (EC 4.2.1.52), no gene assigned.

Penicillin and cephalosporin biosynthesis
- H2O + Cephalosporin C -> Acetate + H+ + Deacetylcephalosporin C in the cytosol. Cephalosporin-C acetylhdrolase (EC 3.1.1.41), no gene assigned.
- H2O + Penam -> H+ + Penicilloic acid in the cytosol. Penicillin hydrolase (EC 3.5.2.6), no gene assigned.

Lysine degradation
- Glycine + 4-Trimethylammoniobutanal <-> 3-Hydroxy-N6,N6,N6-trimethyl-L-lysine in the cytosol. 5,10-Methylenetetrahydrofolate:glycine hydroxymethyltransferase (EC 2.1.2.1, 4.1.2.-), no gene assigned.
- D-Lysine + 2-Oxo acid <-> H+ + 2-Oxo-6-aminocaproate + D-Amino acid in the cytosol. D-Lysine:2-oxocarboxylate aminotransferase (EC 2.6.1.21), no gene assigned.

L-asparagine degradation III (mammalian)
- H2O + N4-(Acetyl-beta-D-glucosaminyl)asparagine <-> L-Aspartate + H+ + N-Acetyl-beta-D-glucosaminylamine in the cytosol. N4-(beta-N-Acetyl-D-glucosaminyl)-L-asparagine amidohydrolase (EC 3.5.1.26), no gene assigned.

superpathway of seleno-compound metabolism
- O-Acetyl-L-serine + Selenide <-> Acetate + H+ + Selenocysteine in the cytosol. O3-Acetyl-L-serine acetate-lyase (adding hydrogen sulfide) (EC 2.5.1.47), no gene assigned.

Caprolactam degradation
- H2O + 2-Oxepanone -> H+ + 6-Hydroxyhexanoate in the cytosol. epsilon-Caprolactone lactonohydrolase (EC 3.1.1.17), no gene assigned.

lactose degradation II
- H2O + 3-Ketolactose -> beta-D-Glucose + 3-Keto-beta-D-galactose in the cytosol. 3-Ketolactose galactohydrolase (EC 3.2.1.23), no gene assigned.

Polycyclic aromatic hydrocarbon degradation
- NAD + Phthalate-4,5-cis-dihydrodiol -> NADH + H+ + 4,5-Dihydroxyphthalate in the cytosol. cis-4,5-dihydroxycyclohexa-1(6),2-diene-1,2-dicarboxylate:NAD+ (EC 1.3.1.64), no gene assigned.

Styrene degradation
- H2O + Acrylamide -> NH3 + Acrylate in the cytosol. AMID5 (EC 3.5.1.4), no gene assigned.
- NH3 + PACT -> 2 H2O + H+ + Benzyl cyanide in the cytosol. phenylacetonitrile aminohydrolase (EC 3.5.5.1), no gene assigned.

Butirosin and neomycin biosynthesis
- NADH + FMN + H+ -> NAD + FMNH2 in the cytosol. FMNH2:NAD+ oxidoreductase (EC 1.5.1.29), no gene assigned.
- NADPH + FMN + H+ -> NADP + FMNH2 in the cytosol. FMNH2:NADP+ oxidoreductase (EC 1.5.1.29), no gene assigned.

Biosynthesis of ansamycins
- ribose-5-phosphate + Aminofructose 6-phosphate -> Sedoheptulose7-phosphate + Iminoerythrose 4-phosphate in the cytosol. sedoheptulose-7-phosphate:D-glyceraldehyde-3-phosphate (EC 2.2.1.1), no gene assigned.

Biosynthesis of vancomycin group antibiotics
- FMN + (S)-4-Hydroxymandelate -> FMNH2 + 4-Hydroxybenzoylformate in the cytosol. rxn04482, no gene assigned.

colanic acid building blocks biosynthesis
- GDP-4-dehydro-D-rhamnose <-> GDP-4-keto-6-L-deoxygalactose in the cytosol. rxn04865 (EC 1.1.1.271), no gene assigned.

kojibiose degradation
- Phosphate + H+ + 2-alpha-D-Glucosyl-D-glucose <-> D-Glucose + beta-D-Glucose 1-phosphate in the cytosol. 2-alpha-D-glucosyl-D-glucose:phosphate beta-D-glucosyltransferase (EC 2.4.1.230), no gene assigned.

long-chain fatty acid activation
- ATP + CoA + H+ + Myristic acid -> PPi + AMP + Myristoyl-CoA in the cytosol. fatty-acid--CoA ligase (tetradecanoate) (EC 6.2.1.3), no gene assigned.

N-Glycan biosynthesis
- GDP-mannose + Dolichyl phosphate <-> GDP + Dolichyl phosphate D-mannose in the cytosol. GDPmannose:dolichyl-phosphate O-beta-D-mannosyltransferase (EC 2.4.1.83), no gene assigned.

S-adenosyl-L-methionine cycle I
- S-Ribosylhomocysteine -> Homocysteine + 4-5-dihydroxy-2-3-pentanedione in the cytosol. S-(5-deoxy-D-ribos-5-yl)-L-homocysteine homocysteine-lyase (EC 4.4.1.21), no gene assigned.

Ether lipid metabolism
- Acyl-CoA + 1-Alkyl-sn-glycero-3-phosphate -> CoA + 2-Acyl-1-alkyl-sn-glycero-3-phosphate in the cytosol. Acetyl-CoA:1-alkyl-sn-glycero-3-phosphate 2-O-acetyltransferase (EC 2.3.1.51), no gene assigned.

Glycosphingolipid biosynthesis - ganglio series
- H2O + GM2 -> N-Acetyl-D-chondrosamine + GM3 in the cytosol. N-Acetyl-D-galactosaminyl-(N-acetylneuraminyl)-D-galactosyl-D- (EC 3.2.1.52), no gene assigned.

Chloroalkane and chloroalkene degradation
- H2O + ATP + H+ + Ethyne + Reducedferredoxin <-> ADP + Phosphate + Ethylene + Oxidizedferredoxin in the cytosol. rxn06926 (EC 1.18.6.1), no gene assigned.

UREA CYCLE
- 2 ATP + NH3 + H2CO3 -> 2 ADP + Phosphate + H+ + Carbamoylphosphate in the cytosol. rxn07456 (EC 6.3.5.5), no gene assigned.

vancomycin resistance I
- H2O + Ala-Ala <-> 2 D-Alanine in the cytosol. D-Ala-D-Ala dipeptidase (EC 3.4.13.22, 3.4.17.14), no gene assigned.

Biosynthesis of unsaturated fatty acids
- NADPH + H+ + 3-Oxostearoyl-CoA -> NADP + 3-Hydroxystearoyl-CoA in the cytosol. rxn07573 (EC 1.1.1.-), no gene assigned.

Lipoic acid metabolism
- Octanoyl-ACP + Apoprotein -> H+ + ACP + Protein N6-(octanoyl)lysine in the cytosol. octanoyl-[acp]:protein N6-octanoyltransferase (EC 2.3.1.181), no gene assigned.
- 2 S-Adenosyl-L-methionine + 2 S + Protein N6-(octanoyl)lysine -> 2 L-Methionine + 2 5'-Deoxyadenosine + Protein N6-(lipoyl)lysine in the cytosol. protein N6-(octanoyl)lysine:sulfur sulfurtransferase (EC 2.8.1.8), no gene assigned.

superpathway of cytosolic glycolysis (plants), pyruvate dehydrogenase and TCA cycle
- NAD + CoA + 2-Oxoglutarate -> NADH + CO2 + Succinyl-CoA in the cytosol. 2-Oxogluterate dehydrogenase (EC 1.2.4.2, 1.8.1.4, 2.3.1.61), no gene assigned.

superpathway of fatty acid biosynthesis II (plant)
- NADH + H+ + (2E)-Hexadecenoyl-[acp] -> NAD + Palmitoyl-ACP in the cytosol. enoyl-[acyl-carrier-protein] reductase (NADH) (n-C16:0) (EC 1.3.1.9), no gene assigned.
- H2O + Palmitoyl-ACP -> H+ + Palmitate + ACP in the cytosol. fatty-acyl-ACP hydrolase (EC 3.1.2.14), no gene assigned.

palmitate biosynthesis I (animals and fungi)
- NADPH + H+ + (2E)-Hexadecenoyl-[acp] -> NADP + Palmitoyl-ACP in the cytosol. enoyl-[acyl-carrier-protein] reductase (NADPH) (n-C16:0) (EC 1.3.1.10), no gene assigned.

superpathway of branched chain amino acid biosynthesis
- NADPH + H+ + 2-Aceto-2-hydroxybutanoate -> NADP + 2,3-Dihydroxy-3-methylvalerate in the cytosol. ketol-acid reductoisomerase (2-Acetolactate) (EC 1.1.1.86), no gene assigned.

spermine and spermidine degradation I
- Acetyl-CoA + Spermidine -> CoA + H+ + N1-Acetylspermidine in the cytosol. Spermidine acetyltransferase (EC 2.3.1.57), no gene assigned.

superpathway of phospholipid biosynthesis I (bacteria)
- Glycerol-3-phosphate + strcoa -> CoA + 1-octadecanoyl-sn-glycerol 3-phosphate in the cytosol. stearoyl-glycerol-3-phosphate O-acyltransferase (EC 2.3.1.15), no gene assigned.

Flavone and flavonol biosynthesis
- H2O + Luteolin 7-O-[beta-D-glucuronosyl-(1->2)-beta-D-glucuronide]-4'-O-beta-D- glucuronide -> Glucuronate + Luteolin 7-O-beta-D-diglucuronide in the cytosol. beta-D-glucuronoside glucuronosohydrolase (EC 3.2.1.31), no gene assigned.

1,5-anhydrofructose degradation
- NADPH + H+ + 1,5-Anhydro-D-fructose -> NADP + 1,5-Anhydro-D-mannitol in the cytosol. 1,5-anhydro-D-mannitol:NADP+ oxidoreductase (EC 1.1.1.292), no gene assigned.

Drug metabolism - cytochrome P450
- GSH + Aldophosphamide <-> H2O + 4-Glutathionyl cyclophosphamide in the cytosol. aldophosphamide:glutathione R-transferase (EC 2.5.1.18), no gene assigned.

Retinol metabolism
- NADPH + H+ + Retinal -> NADP + Retinol in the cytosol. retinol: NADP+ oxidoreductase (EC 1.1.1.-, 1.1.1.300), no gene assigned.
- NADP + 9-cis-Retinol <-> NADPH + H+ + 9-cis-Retinal in the cytosol. rxn11894 (EC 1.1.1.-), no gene assigned.

Fluorobenzoate degradation
- GSH + R-CN <-> H+ + HCN + R-S-Glutathione in the cytosol. Glutathione S-transferase (EC 2.5.1.18), no gene assigned.

sulfide oxidation III (persulfide dioxygenase)
- H2O + O2 + S-Sulfanylglutathione -> GSH + Sulfite in the cytosol. S-sulfanylglutathione:oxygen oxidoreductase (EC 1.13.11.18), no gene assigned.

ATP biosynthesis
- ADP [cytosol] + Phosphate [cytosol] + 4 H+ [extracellularC] -> H2O [cytosol] + ATP [cytosol] + 3 H+ [cytosol]. ATP synthase (four protons for one ATP) (periplasm) (EC 3.6.3.14, 7.1.2.2), no gene assigned.

L-leucine degradation I
- ADP + Phosphate + Isovaleryl-CoA -> ATP + CoA + Isovaleric acid in the cytosol. 4-Methyl-2-oxopentanoate:NAD+ oxidoreductase (EC 1.2.1.25), no gene assigned.